AGORA2 Helicobacter pylori CPY3281: Purine catabolism
Organism: Helicobacter pylori CPY3281
10 reactions and 11 genes.
Reactions are grouped by the subsystem they have in other AGORA2 strains.

1. 5-Hydroxyisourate amidohydrolase (5HISAH)
   5-Hydroxyisourate + H2O ⇌ 5-Hydroxy-2-oxo-4-ureido-2,5-dihydro-1H-imidazole-5-carboxylate + H+  (cytoplasm)
   Genes: DV60_RS04050 or WP_000406689.1 or DV60_RS05970 or WP_000924944.1

2. Purine nucleoside:orthophosphate ribosyltransferase (PNSDOPRT)
   Nebularine + phosphate ⇌ Purine + alpha-D-Ribose 1-phosphate  (cytoplasm)
   Genes: WP_000187675.1 or WP_000725324.1

3. Purine-Nucleoside Phosphorylase (Guanosine) (PUNP3), EC 2.4.2.1, 2.4.2.15
   Guanosine + phosphate ⇌ Guanine + alpha-D-Ribose 1-phosphate  (cytoplasm)
   Genes: DV60_RS08385 or WP_000725324.1 or WP_000187675.1 or WP_000404076.1

4. Purine-Nucleoside Phosphorylase (Deoxyguanosine) (PUNP4), EC 2.4.2.1, 2.4.2.4
   Deoxyguanosine + phosphate ⇌ 2-Deoxy-D-ribose 1-phosphate + Guanine  (cytoplasm)
   Genes: DV60_RS08385 or WP_000725324.1 or WP_000187675.1

5. Purine-Nucleoside Phosphorylase (Deoxyadenosine) (PUNP2), EC 2.4.2.1
   2-deoxyadenosine + phosphate ⇌ 2-Deoxy-D-ribose 1-phosphate + Adenine  (cytoplasm)
   Genes: DV60_RS08385 or WP_000725324.1 or WP_000187675.1

6. Purine-Nucleoside Phosphorylase (Deoxyinosine) (PUNP6), EC 2.4.2.1, 2.4.2.4
   Deoxyinosine + phosphate ⇌ 2-Deoxy-D-ribose 1-phosphate + Hypoxanthine  (cytoplasm)
   Genes: DV60_RS08385 or WP_000187675.1 or WP_000725324.1

7. Purine-Nucleoside Phosphorylase (Inosine) (PUNP5), EC 2.4.2.1, 2.4.2.15
   Inosine + phosphate ⇌ Hypoxanthine + alpha-D-Ribose 1-phosphate  (cytoplasm)
   Genes: DV60_RS08385 or WP_000725324.1 or WP_000187675.1 or WP_000404076.1

8. 5-Ureido-4-imidazole carboxylate hydrolase (UICH)
   5-Ureido-4-imidazole carboxylate + H2O + 2 H+ ⇌ 4-Amino-5-imidazolecarboxylic acid + CO2 + Ammonium  (cytoplasm)
   Genes: WP_000827286.1 or DV60_RS02935

9. Ureidoglycine aminohydrolase (URDGLYAH), EC 3.5.3.26
   H2O + Ureidoglycine ⇌ Ammonium + (-)-Ureidoglycolate  (cytoplasm)
   Genes: DV60_RS02935 or WP_000827286.1

10. Xanthine phosphoribosyltransferase, reversible (XPPTr), EC 2.4.2.22, 2.4.2.8
   Diphosphate + Xanthosine 5-phosphate ⇌ 5-Phospho-alpha-D-ribose 1-diphosphate + Xanthine  (cytoplasm)
   Genes: DV60_RS06695